Vitamin A metabolism in Escherichia coli KTE81
Subsystem of AGORA2 Escherichia coli KTE81, a genome-scale metabolic model of Escherichia coli KTE81, version 2.01. It holds 6 reactions and 11 genes.

1. Retinol Dehydrogenase (All-Trans), EC 1.1.1.1, 1.1.1.105
   Nicotinamide adenine dinucleotide + All-trans-Retinol <=> proton + Nicotinamide adenine dinucleotide - reduced + All-trans-Retinal  (cytosol)
   Genes: A1UY_RS11755 or A1UY_RS19265 or WP_001058802.1 or WP_000741518.1 or A1UY_RS01585 or A1UY_RS16905 or A1UY_RS12770

2. Retinal Dehydrogenase, EC 1.2.1.36
   Water + Nicotinamide adenine dinucleotide + All-trans-Retinal => 2 proton + Nicotinamide adenine dinucleotide - reduced + all-trans-retinoate  (cytosol)
   Genes: A1UY_RS12190

3. Retinol Isomerase (11-Cis), EC 5.2.1.7
   All-trans-Retinol <=> 11-cis-retinol  (cytosol)
   Genes: WP_001216325.1

4. Long-Chain-Alcohol O-Fatty-Acyltransferase, EC 2.3.1.75, 2.3.1.76, 2.3.1.135
   Palmitoyl-CoA (n-C16:0CoA) + 11-cis-retinol <=> 11-Cis-Retinyl-Palmitate + Coenzyme A  (cytosol)
   Genes: A1UY_RS07710 or WP_000086722.1

5. Acyl-CoA:retinol O-acyltransferase
   Acyl coenzyme A + All-trans-Retinol <=> Retinyl Ester + Coenzyme A + proton  (cytosol)
   Genes: A1UY_RS07710 or WP_000086722.1

6. retinal:NAD+ oxidoreductase
   9-cis-Retinal + Water + Nicotinamide adenine dinucleotide <=> 9-cis-retinoate + 2 proton + Nicotinamide adenine dinucleotide - reduced  (cytosol)
   Genes: A1UY_RS12190